# Cardiolipin Biosynthesis CL(i-15:0/a-17:0/23:0/25:0) (PW435715)

Organism: Mus musculus
Category: Metabolic
Propagated by homology from PW374851

## Summary
Cardiolipin (CL) is an important component of the inner mitochondrial membrane where it constitutes about 20% of the total lipid composition. It is essential for the optimal function of numerous enzymes that are involved in mitochondrial energy metabolism (Wikipedia). Cardiolipin biosynthesis occurs mainly in the mitochondria, but there also exists an alternative synthesis route for CDP-diacylglycerol that takes place in the endoplasmic reticulum. This second route may supplement this pathway. All membrane-localized enzymes are coloured dark green in the image. First, dihydroxyacetone phosphate (or glycerone phosphate) from glycolysis is used by the cytosolic enzyme glycerol-3-phosphate dehydrogenase [NAD(+)] to synthesize sn-glycerol 3-phosphate. Second, the mitochondrial outer membrane enzyme glycerol-3-phosphate acyltransferase esterifies an acyl-group to the sn-1 position of sn-glycerol 3-phosphate to form 1-acyl-sn-glycerol 3-phosphate (lysophosphatidic acid or LPA). Third, the enzyme 1-acyl-sn-glycerol-3-phosphate acyltransferase converts LPA into phosphatidic acid (PA or 1,2-diacyl-sn-glycerol 3-phosphate) by esterifying an acyl-group to the sn-2 position of the glycerol backbone. PA is then transferred to the inner mitochondrial membrane to continue cardiolipin synthesis. Fourth, magnesium-dependent phosphatidate cytidylyltransferase catalyzes the conversion of PA into CDP-diacylglycerol. Fifth, CDP-diacylglycerol--glycerol-3-phosphate 3-phosphatidyltransferase synthesizes phosphatidylglycerophosphate (PGP). Sixth, phosphatidylglycerophosphatase and protein-tyrosine phosphatase dephosphorylates PGP to form phosphatidylglycerol (PG). Last, cardiolipin synthase catalyzes the synthesis of cardiolipin by transferring a phosphatidyl group from a second CDP-diacylglycerol to PG. It requires a divalent metal cation cofactor.

## Reactions among these elements
1. Dihydroxyacetone phosphate + NADH => Glycerol 3-phosphate + NAD; catalyst: Glycerol-3-phosphate dehydrogenase [NAD(+)], cytoplasmic (Gpd1)
2. Isopentadecanoyl-CoA + Glycerol 3-phosphate => Coenzyme A + LysoPA(i-15:0/0:0); catalyst: Glycerol-3-phosphate acyltransferase

## Proteins
Glycerol-3-phosphate dehydrogenase [NAD(+)], cytoplasmic (Gpd1, P13707); Glycerol-3-phosphate dehydrogenase [NAD(+)], cytoplasmic (Gpd1, Q5DTS5); 1-Acyl-sn-glycerol-3-phosphate acyltransferase epsilon (Agpat5, Q9D1E8); 1-acyl-sn-glycerol-3-phosphate acyltransferase epsilon (Agpat5, Q8CGN6); Phosphatidate cytidylyltransferase 2 (Cds2, Q99L43); Phosphatidate cytidylyltransferase 2 (Cds2, Q6NSU1); CDP-diacylglycerol--glycerol-3-phosphate 3-phosphatidyltransferase, mitochondrial (Pgs1, Q8BHF7); CDP-diacylglycerol--glycerol-3-phosphate 3-phosphatidyltransferase, mitochondrial (Pgs1, Q8R4R7); Phosphatidylglycerophosphatase and protein-tyrosine phosphatase 1 (Ptpmt1, Q66GT5); Phosphatidylglycerophosphatase and protein-tyrosine phosphatase 1 (Ptpmt1, Q9D622); Glycerol-3-phosphate acyltransferase; Cardiolipin synthase

## Genes in the diagram
Gpam, Crls1

## Metabolites
Anteisoheptadecanoyl-CoA; CDP-DG(i-15:0/a-17:0); Coenzyme A; Cytidine monophosphate; Cytidine triphosphate; Dihydroxyacetone phosphate; Glycerol 3-phosphate; Hydrogen Ion; Isopentadecanoyl-CoA; LysoPA(i-15:0/0:0); NAD; NADH; PG(16:0/16:0); Phosphate; Pyrophosphate; Water